One subsystem of AGORA2 Escherichia coli AI27, a genome-scale metabolic model of Escherichia coli AI27, version 2.01: 28 reactions and 17 genes.

1. oxidoreductase, EC 1.14.13.-
   2-Octaprenyl-3-methyl-6-methoxy-1,4-benzoquinone + NADPH + O2 -> H2O + NADP+ + 2-Octaprenyl-3-methyl-5-hydroxy-6-methoxy-1,4-benzoquinone  (cytosol)
   Genes: 1089445.3.4266_16.peg

2. 3-demethylubiquinone-9 3-o-methyltransferase, EC 2.1.1.64
   S-Adenosyl-L-methionine + 2-Octaprenyl-3-methyl-5-hydroxy-6-methoxy-1,4-benzoquinone <-> S-Adenosyl-L-homocysteine + Ubiquinone-8  (cytosol)
   Genes: 1089445.3.2306_11.peg or 1089445.3.2306_11.peg

3. S-adenosylmethione,2-demthylmenaquinone methyltransferase (menaquinone 7)
   S-Adenosyl-L-homocysteine + Menaquinol 7 + NADP+ -> 2-Demethylmenaquinone 7 + S-Adenosyl-L-methionine + NADPH  (cytosol)

4. 1,4-dihydroxy-2-naphthoate polyprenyltransferase, EC 2.5.1.74
   2-Demethylmenaquinone 7 + CO2 + NADH + Diphosphate -> 1,4-Dihydroxy-2-naphthoate + all-trans-Heptaprenyl diphosphate + NAD+  (cytosol)

5. 1,4-dihydroxy-2-naphthoate octaprenyltransferase
   1,4-Dihydroxy-2-naphthoate + all-trans-Octaprenyl diphosphate -> 2-Demethylmenaquinone 8 + CO2 + H+ + Diphosphate  (cytosol)
   Genes: 1089445.3.4187.peg

6. S-adenosylmethione:2-demthylmenaquinone methyltransferase (menaquinone 8)
   2-Demethylmenaquinone 8 + S-Adenosyl-L-methionine <-> S-Adenosyl-L-homocysteine + H+ + Menaquinone 8  (cytosol)
   Genes: 1089445.3.3352.peg

7. 1,4-dihydroxy-2-naphthoate octaprenyltransferase, EC 2.5.1.74
   1,4-Dihydroxy-2-naphthoate + H+ + all-trans-Octaprenyl diphosphate -> 2-Demethylmenaquinol 8 + CO2 + Diphosphate  (cytosol)

8. S-adenosylmethione:2-demthylmenaquinole methyltransferase (menaquinone 8), EC 2.1.1.163
   2-Demethylmenaquinol 8 + S-Adenosyl-L-methionine -> S-Adenosyl-L-homocysteine + H+ + Menaquinol 8  (cytosol)

9. 3-Dimethylubiquinonol 3-methyltransferase, EC 2.1.1.64
   2-Octaprenyl-3-methyl-5-hydroxy-6-methoxy-1,4-benzoquinol + S-Adenosyl-L-methionine -> S-Adenosyl-L-homocysteine + H+ + Ubiquinol-8  (cytosol)

10. 2-octaprenyl-6-hydroxyphenol methylase, EC 2.1.1.222, 2.1.1.64
   2-Octaprenyl-6-hydroxyphenol + S-Adenosyl-L-methionine -> 2-Octaprenyl-6-methoxyphenol + S-Adenosyl-L-homocysteine + H+  (cytosol)
   Genes: 1089445.3.2306_11.peg or 1089445.3.2306_11.peg

11. 2-octaprenyl-6-methoxyphenol hydroxylase, EC 1.14.13.-
   2-Octaprenyl-6-methoxyphenol + O2 -> 2-Octaprenyl-6-methoxy-1,4-benzoquinone + H2O  (cytosol)
   Genes: 1089445.3.3719.peg

12. 2-octaprenyl-6-methoxyphenol hydroxylase (anaerobic), EC 1.14.13.-
   2-Octaprenyl-6-methoxyphenol + 2 ATP + 3 H2O + NAD+ -> 2-Octaprenyl-6-methoxy-1,4-benzoquinol + 2 ADP + 3 H+ + NADH + 2 phosphate  (cytosol)

13. 2-Octaprenyl-6-methoxy-benzoquinol methylase, EC 2.1.1.201
   2-Octaprenyl-6-methoxy-1,4-benzoquinol + S-Adenosyl-L-methionine -> 2-Octaprenyl-3-methyl-6-methoxy- 1,4-benzoquinol + S-Adenosyl-L-homocysteine + H+  (cytosol)

14. 2-Octaprenyl-3-methyl-6-methoxy-1,4-benzoquinol hydroxylase (anaerobic), EC 1.14.13.-
   2-Octaprenyl-3-methyl-6-methoxy- 1,4-benzoquinol + 2 ATP + 3 H2O + NAD+ -> 2-Octaprenyl-3-methyl-5-hydroxy-6-methoxy-1,4-benzoquinol + 2 ADP + 3 H+ + NADH + 2 phosphate  (cytosol)

15. Chorismate pyruvate lyase, EC 4.1.3.40
   chorismate -> 4-hydroxybenzoate + Pyruvate  (cytosol)
   Genes: 1089445.3.2489_1.peg

16. Hydroxybenzoate octaprenyltransferase, EC 2.5.1.39
   4-hydroxybenzoate + all-trans-Octaprenyl diphosphate -> 3-Octaprenyl-4-hydroxybenzoate + Diphosphate  (cytosol)
   Genes: 1089445.3.2490_4.peg

17. Octaprenyl-hydroxybenzoate decarboxylase, EC 4.1.1.-
   3-Octaprenyl-4-hydroxybenzoate + H+ -> 2-Octaprenylphenol + CO2  (cytosol)
   Genes: 1089445.3.3360_6.peg

18. R04987, EC 1.14.13.-
   2-Octaprenylphenol + H+ + NADPH + O2 -> 2-Octaprenyl-6-hydroxyphenol + H2O + NADP+  (cytosol)
   Genes: 1089445.3.3720.peg

19. 2-Octaprenylphenol hydroxylase (anaerobic)
   2-Octaprenylphenol + 2 ATP + 3 H2O + NAD+ -> 2-Octaprenyl-6-hydroxyphenol + 2 ADP + 3 H+ + NADH + 2 phosphate  (cytosol)

20. 2 succinyl 6 hydroxy 2 4 cyclohexadiene 1 carboxylate synthase, EC 4.2.99.20, 2.2.1.9
   2-Oxoglutarate + H+ + Isochorismate <-> 2-Succinyl-6-hydroxy-2,4-cyclohexadiene-1-carboxylate + CO2 + Pyruvate  (cytosol)

21. O-succinylbenzoate-CoA synthase, EC 4.2.1.-
   2-Succinyl-6-hydroxy-2,4-cyclohexadiene-1-carboxylate -> H2O + o-Succinylbenzoate  (cytosol)
   Genes: 1089445.3.799.peg

22. o-succinylbenzoate-CoA ligase, EC 6.2.1.26
   ATP + CoA + o-Succinylbenzoate -> AMP + Diphosphate + O-Succinylbenzoyl-CoA  (cytosol)
   Genes: 1089445.3.4450.peg

23. 1,4-dihydroxy-2-naphthoyl-CoA synthase
   H+ + O-Succinylbenzoyl-CoA -> 1,4-Dihydroxy-2-naphthoyl-CoA + H2O  (cytosol)
   Genes: ECAI27_RS17495

24. 1,4-dihydroxy-2-naphthoyl-CoA hydrolase
   1,4-Dihydroxy-2-naphthoyl-CoA + H2O -> CoA + 1,4-Dihydroxy-2-naphthoate + H+  (cytosol)
   Genes: 1089445.3.1185.peg

25. naphthoate synthase, EC 4.1.3.36
   O-Succinylbenzoyl-CoA -> CoA + 1,4-Dihydroxy-2-naphthoate  (cytosol)
   Genes: 1089445.3.800.peg

26. isochorismate synthase, EC 5.4.99.6
   chorismate <-> Isochorismate  (cytosol)
   Genes: 1089445.3.803.peg

27. 2-succinyl-5-enolpyruvyl-6-hydroxy-3-cyclohexene-1-carboxylic-acid synthase, EC 2.2.1.9
   2-Oxoglutarate + H+ + Isochorismate -> 2-Succinyl-5-enolpyruvyl-6-hydroxy-3-cyclohexene-1-carboxylate + CO2  (cytosol)
   Genes: 1089445.3.802.peg

28. 2-succinyl-6-hydroxy-2,4-cyclohexadiene-1-carboxylate synthase, EC 4.2.99.20
   2-Succinyl-5-enolpyruvyl-6-hydroxy-3-cyclohexene-1-carboxylate -> 2-Succinyl-6-hydroxy-2,4-cyclohexadiene-1-carboxylate + Pyruvate  (cytosol)
   Genes: 1089445.3.801.peg

Subsystem: Ubiquinone and other terpenoid-quinone biosynthesis